AGORA2 Klebsiella pneumoniae subsp pneumoniae KPNIH5: Transport, periplasmatic (part 1 of 3)
Organism: Klebsiella pneumoniae subsp pneumoniae KPNIH5
492 reactions.
Reactions are grouped by the subsystem they have in other AGORA2 strains.

- (S)-propane-1,2-diol [extracellular] <-> (S)-propane-1,2-diol [periplasm]. (S)-propane-1,2-diol diffusion extracellular to periplasm, no gene assigned.
- (S)-propane-1,2-diol [periplasm] <-> (S)-propane-1,2-diol [cytoplasm]. S-Propane-1,2-diol facilitated transport, periplasmatic, no gene assigned.
- Propane-1,3-diol [extracellular] <-> Propane-1,3-diol [periplasm]. Propane-1,3-diol diffusion extracellular to periplasm, no gene assigned.
- Propane-1,3-diol [periplasm] <-> Propane-1,3-diol [cytoplasm]. 1,3-propanediol transporter via diffusion, periplasmatic, no gene assigned.
- 1,5-Diaminopentane [extracellular] <-> 1,5-Diaminopentane [periplasm]. 1,5-Diaminopentane diffusion extracellular to periplasm, no gene assigned.
- 1,5-Diaminopentane [cytoplasm] + H+ [periplasm] + L-lysine [periplasm] <-> 1,5-Diaminopentane [periplasm] + H+ [cytoplasm] + L-lysine [cytoplasm]. Lysine/Cadaverine antiporter, periplasmatic, no gene assigned.
- H+ [periplasm] + L-lysine [periplasm] <-> H+ [cytoplasm] + L-lysine [cytoplasm]. L-lysine reversible transport via proton symport, periplasmatic, no gene assigned.
- H+ [periplasm] + L-lysine [cytoplasm] -> H+ [cytoplasm] + L-lysine [periplasm]. L-lysine transport out via proton antiport (cytoplasm to extracellular), periplasmatic, no gene assigned.
- L-lysine [extracellular] <-> L-lysine [periplasm]. L-lysine diffusion extracellular to periplasm, no gene assigned.
- 1,5-Diaminopentane [cytoplasm] -> 1,5-Diaminopentane [periplasm]. 1,5-Diaminopentane (cadaverine) export, periplasmatic, no gene assigned.
- 2-Demethylmenaquinone 8 [extracellular] <-> 2-Demethylmenaquinone 8 [periplasm]. 2-Demethylmenaquinone 8 diffusion extracellular to periplasm, no gene assigned.
- 2-Demethylmenaquinone 8 [periplasm] + ATP [cytoplasm] + H2O [cytoplasm] -> 2-Demethylmenaquinone 8 [cytoplasm] + ADP [cytoplasm] + H+ [cytoplasm] + phosphate [cytoplasm]. 2-Demethylmenaquinone 8 uptake via ABC transporter, periplasmatic, no gene assigned.
- 2-Hydroxyphenylacetate [extracellular] <-> 2-Hydroxyphenylacetate [periplasm]. 2-Hydroxyphenylacetate diffusion extracellular to periplasm, no gene assigned.
- 2-Hydroxyphenylacetate [periplasm] + H+ [periplasm] <-> 2-Hydroxyphenylacetate [cytoplasm] + H+ [cytoplasm]. 2-Hydroxyphenylacetate transport in via proton symport reversible, periplasmatic, no gene assigned.
- (3,4-dihydroxyphenyl)acetate [extracellular] <-> (3,4-dihydroxyphenyl)acetate [periplasm]. (3,4-dihydroxyphenyl)acetate diffusion extracellular to periplasm, no gene assigned.
- (3,4-dihydroxyphenyl)acetate [periplasm] + H+ [periplasm] <-> (3,4-dihydroxyphenyl)acetate [cytoplasm] + H+ [cytoplasm]. (3,4-dihydroxyphenyl)acetate transport in via proton symport reversible, periplasmatic, no gene assigned.
- L-dopa [extracellular] <-> L-dopa [periplasm]. L-dopa diffusion extracellular to periplasm, no gene assigned.
- L-dopa [periplasm] + Dopamine [cytoplasm] <-> L-dopa [cytoplasm] + Dopamine [periplasm]. L-Dopa/Dopamine antiport, periplasmatic, no gene assigned.
- Dopamine [extracellular] <-> Dopamine [periplasm]. Dopamine diffusion extracellular to periplasm, no gene assigned.
- 3-Hydroxyphenylacetate [extracellular] <-> 3-Hydroxyphenylacetate [periplasm]. 3-Hydroxyphenylacetate diffusion extracellular to periplasm, no gene assigned.
- 3-Hydroxyphenylacetate [periplasm] + H+ [periplasm] <-> 3-Hydroxyphenylacetate [cytoplasm] + H+ [cytoplasm]. 3-Hydroxyphenylacetate transport in via proton symport reversible, periplasmatic, no gene assigned.
- 4-Aminobutanoate [extracellular] <-> 4-Aminobutanoate [periplasm]. 4-Aminobutanoate diffusion extracellular to periplasm, no gene assigned.
- 4-Aminobutanoate [periplasm] + H+ [periplasm] <-> 4-Aminobutanoate [cytoplasm] + H+ [cytoplasm]. Transport of 4-Aminobutyrate  via Proton Symport, Reversible, periplasmatic, no gene assigned.
- (4-hydroxyphenyl)acetaldehyde [extracellular] <-> (4-hydroxyphenyl)acetaldehyde [periplasm]. (4-hydroxyphenyl)acetaldehyde diffusion extracellular to periplasm, no gene assigned.
- (4-hydroxyphenyl)acetaldehyde [periplasm] + H+ [periplasm] <-> (4-hydroxyphenyl)acetaldehyde [cytoplasm] + H+ [cytoplasm]. (4-hydroxyphenyl)acetaldehyde transport in via proton symport reversible, periplasmatic, no gene assigned.
- 5-Aminosalicylic Acid (Mesalamine) [extracellular] <-> 5-Aminosalicylic Acid (Mesalamine) [periplasm]. 5-aminosalicylic acid (Mesalamine) diffusion extracellular to periplasm, no gene assigned.
- 5-Aminosalicylic Acid (Mesalamine) [periplasm] <-> 5-Aminosalicylic Acid (Mesalamine) [cytoplasm]. 5-aminosalicylic acid permease, periplasmatic, no gene assigned.
- 5-Fluorouracil [extracellular] <-> 5-Fluorouracil [periplasm]. 5-Fluorouracil diffusion extracellular to periplasm, no gene assigned.
- 5-Fluorouracil [periplasm] <-> 5-Fluorouracil [cytoplasm]. 5-Fluorouracil transport via Faciliated Diffusion, periplasmatic, no gene assigned.
- 7-Aminoclonazepam [extracellular] <-> 7-Aminoclonazepam [periplasm]. 7-Aminoclonazepam diffusion extracellular to periplasm, no gene assigned.
- L-arabinitol [extracellular] <-> L-arabinitol [periplasm]. L-arabinitol diffusion extracellular to periplasm, no gene assigned.
- L-arabinitol [periplasm] + H+ [periplasm] <-> L-arabinitol [cytoplasm] + H+ [cytoplasm]. L-Arabitol Transport in via Proton Symporter, periplasmatic, no gene assigned.
- N-Acetyl-5-Aminosalicylic Acid [cytoplasm] <-> N-Acetyl-5-Aminosalicylic Acid [periplasm]. N-Acetyl-5-Aminosalicylic Acid permease, periplasmatic, no gene assigned.
- N-Acetyl-5-Aminosalicylic Acid [extracellular] <-> N-Acetyl-5-Aminosalicylic Acid [periplasm]. N-Acetyl-5-Aminosalicylic Acid diffusion extracellular to periplasm, no gene assigned.
- Acetaldehyde [extracellular] <-> Acetaldehyde [periplasm]. acetaldehyde diffusion extracellular to periplasm, no gene assigned.
- Acetaldehyde [periplasm] <-> Acetaldehyde [cytoplasm]. Acetaldehyde Reversible Transport, periplasmatic, no gene assigned.
- N-acetyl-D-glucosamine [extracellular] <-> N-acetyl-D-glucosamine [periplasm]. N-acetyl-D-glucosamine diffusion extracellular to periplasm, no gene assigned.
- N-acetyl-D-glucosamine [periplasm] + Phosphoenolpyruvate [cytoplasm] -> N-acetyl-D-glucosamine 6-phosphate(2-) [cytoplasm] + Pyruvate [cytoplasm]. N-Acetyl-D-glucosamine transport via PEP:Pyr PTS, periplasmatic, no gene assigned.
- N-Acetylisoniazid [cytoplasm] <-> N-Acetylisoniazid [periplasm]. N-Acetylisoniazid permease, periplasmatic, no gene assigned.
- N-Acetylisoniazid [extracellular] <-> N-Acetylisoniazid [periplasm]. N-Acetylisoniazid diffusion extracellular to periplasm, no gene assigned.
- (R)-Acetoin [extracellular] <-> (R)-Acetoin [periplasm]. (R)-Acetoin diffusion extracellular to periplasm, no gene assigned.
- (R)-Acetoin [periplasm] <-> (R)-Acetoin [cytoplasm]. R acetoin diffusion, periplasmatic, no gene assigned.
- Acetate [extracellular] <-> Acetate [periplasm]. acetate diffusion extracellular to periplasm, no gene assigned.
- Acetate [periplasm] <-> Acetate [cytoplasm]. acetate transporter, periplasmatic, no gene assigned.
- Adenosine [extracellular] <-> Adenosine [periplasm]. Adenosine diffusion extracellular to periplasm, no gene assigned.
- Adenosine [periplasm] + H+ [periplasm] <-> Adenosine [cytoplasm] + H+ [cytoplasm]. Adenosine Transport Cnt3, periplasmatic, no gene assigned.
- Adenosylcobalamin [extracellular] <-> Adenosylcobalamin [periplasm]. Adenosylcobalamin diffusion extracellular to periplasm, no gene assigned.
- Adenosylcobalamin [periplasm] + ATP [cytoplasm] + H2O [cytoplasm] -> Adenosylcobalamin [cytoplasm] + ADP [cytoplasm] + H+ [cytoplasm] + phosphate [cytoplasm]. Adenosylcobalamin transport via ABC system, periplasmatic, no gene assigned.
- Adenosylcobalamin [cytoplasm] -> Adenosylcobalamin [periplasm]. Release of B12 by SIMPle Diffusion, periplasmatic, no gene assigned.
- 2-Oxoglutarate [extracellular] <-> 2-Oxoglutarate [periplasm]. 2-Oxoglutarate diffusion extracellular to periplasm, no gene assigned.
- 2-Oxoglutarate [periplasm] + H+ [periplasm] <-> 2-Oxoglutarate [cytoplasm] + H+ [cytoplasm]. 2-oxoglutarate reversible transport via symport, periplasmatic, no gene assigned.
- L-alanyl-L-aspartate [extracellular] <-> L-alanyl-L-aspartate [periplasm]. L-alanyl-L-aspartate diffusion extracellular to periplasm, no gene assigned.
- L-alanyl-L-aspartate [periplasm] + ATP [cytoplasm] + H2O [cytoplasm] -> ADP [cytoplasm] + L-alanyl-L-aspartate [cytoplasm] + H+ [cytoplasm] + phosphate [cytoplasm]. L-alanyl-L-aspartate transport via ABC system, periplasmatic, no gene assigned.
- L-alanyl-L-glutamine [extracellular] <-> L-alanyl-L-glutamine [periplasm]. L-alanyl-L-glutamine diffusion extracellular to periplasm, no gene assigned.
- L-alanyl-L-glutamine [periplasm] + ATP [cytoplasm] + H2O [cytoplasm] -> ADP [cytoplasm] + L-alanyl-L-glutamine [cytoplasm] + H+ [cytoplasm] + phosphate [cytoplasm]. L-alanyl-L-glutamine transport via ABC system, periplasmatic, no gene assigned.
- L-alanyl-L-glutamate [extracellular] <-> L-alanyl-L-glutamate [periplasm]. L-alanyl-L-glutamate diffusion extracellular to periplasm, no gene assigned.
- L-alanyl-L-glutamate [periplasm] + ATP [cytoplasm] + H2O [cytoplasm] -> ADP [cytoplasm] + L-alanyl-L-glutamate [cytoplasm] + H+ [cytoplasm] + phosphate [cytoplasm]. L-alanyl-L-glutamate transport via ABC system, periplasmatic, no gene assigned.
- L-alanylglycine [extracellular] <-> L-alanylglycine [periplasm]. L-alanylglycine diffusion extracellular to periplasm, no gene assigned.
- L-alanylglycine [periplasm] + ATP [cytoplasm] + H2O [cytoplasm] -> ADP [cytoplasm] + L-alanylglycine [cytoplasm] + H+ [cytoplasm] + phosphate [cytoplasm]. L-alanylglycine transport via ABC system, periplasmatic, no gene assigned.
- L-alanyl-L-histidine [extracellular] <-> L-alanyl-L-histidine [periplasm]. L-alanyl-L-histidine diffusion extracellular to periplasm, no gene assigned.
- L-alanyl-L-histidine [periplasm] + ATP [cytoplasm] + H2O [cytoplasm] -> ADP [cytoplasm] + L-alanyl-L-histidine [cytoplasm] + H+ [cytoplasm] + phosphate [cytoplasm]. L-alanyl-L-histidine transport via ABC system, periplasmatic, no gene assigned.
- L-alanyl-L-leucine [extracellular] <-> L-alanyl-L-leucine [periplasm]. L-alanyl-L-leucine diffusion extracellular to periplasm, no gene assigned.
- L-alanyl-L-leucine [periplasm] + ATP [cytoplasm] + H2O [cytoplasm] -> ADP [cytoplasm] + L-alanyl-L-leucine [cytoplasm] + H+ [cytoplasm] + phosphate [cytoplasm]. L-alanyl-L-leucine transport via ABC system, periplasmatic, no gene assigned.
- L-alanyl-L-threonine [extracellular] <-> L-alanyl-L-threonine [periplasm]. L-alanyl-L-threonine diffusion extracellular to periplasm, no gene assigned.
- L-alanyl-L-threonine [periplasm] + ATP [cytoplasm] + H2O [cytoplasm] -> ADP [cytoplasm] + L-alanyl-L-threonine [cytoplasm] + H+ [cytoplasm] + phosphate [cytoplasm]. L-alanyl-L-threonine transport via ABC system, periplasmatic, no gene assigned.
- D-alanine [extracellular] <-> D-alanine [periplasm]. D-alanine diffusion extracellular to periplasm, no gene assigned.
- D-alanine [periplasm] + H+ [periplasm] <-> D-alanine [cytoplasm] + H+ [cytoplasm]. D-Alanine Transport via Proton Symport, periplasmatic, no gene assigned.
- L-alanine [extracellular] <-> L-alanine [periplasm]. L-alanine diffusion extracellular to periplasm, no gene assigned.
- L-alanine [periplasm] <-> L-alanine [cytoplasm]. Transport of Alanine via Pat4, periplasmatic, no gene assigned.
- L-alanine [periplasm] + H+ [periplasm] -> L-alanine [cytoplasm] + H+ [cytoplasm]. L-alanine transport in via proton symport, periplasmatic, no gene assigned.
- Allantoin [extracellular] <-> Allantoin [periplasm]. Allantoin diffusion extracellular to periplasm, no gene assigned.
- Allantoin [periplasm] + H+ [periplasm] <-> Allantoin [cytoplasm] + H+ [cytoplasm]. Allatoin transport in via proton symport, periplasmatic, no gene assigned.
- 7-Amino Nitrozepam [extracellular] <-> 7-Amino Nitrozepam [periplasm]. 7-Amino Nitrozepam diffusion extracellular to periplasm, no gene assigned.
- Arabinotriose [extracellular] <-> Arabinotriose [periplasm]. Arabinotriose diffusion extracellular to periplasm, no gene assigned.
- L-arabinose [extracellular] <-> L-arabinose [periplasm]. L-arabinose diffusion extracellular to periplasm, no gene assigned.
- L-arabinose [periplasm] + ATP [cytoplasm] + H2O [cytoplasm] -> ADP [cytoplasm] + L-arabinose [cytoplasm] + H+ [cytoplasm] + phosphate [cytoplasm]. L-arabinose transport via ABC system, periplasmatic (EC 3.6.3.17), no gene assigned.
- Arbutin [extracellular] <-> Arbutin [periplasm]. Arbutin diffusion extracellular to periplasm, no gene assigned.
- Arbutin [periplasm] + Phosphoenolpyruvate [cytoplasm] -> Arbutin 6-phosphate [cytoplasm] + Pyruvate [cytoplasm]. arbutin transport via PEP:Pyr PTS, periplasmatic, no gene assigned.
- L-arginine [extracellular] <-> L-arginine [periplasm]. L-arginine diffusion extracellular to periplasm, no gene assigned.
- L-arginine [periplasm] + Ornithine [cytoplasm] <-> L-arginine [cytoplasm] + Ornithine [periplasm]. Y+Lat2 Utilized Transport, periplasmatic, no gene assigned.
- ATP [cytoplasm] + H2O [cytoplasm] + Ornithine [periplasm] -> ADP [cytoplasm] + H+ [cytoplasm] + Ornithine [cytoplasm] + phosphate [cytoplasm]. ornithine transport via ABC system, periplasmatic (EC 3.6.3.21), no gene assigned.
- Ornithine [extracellular] <-> Ornithine [periplasm]. Ornithine diffusion extracellular to periplasm, no gene assigned.
- arsenite [extracellular] <-> arsenite [periplasm]. arsenite diffusion extracellular to periplasm, no gene assigned.
- arsenite [periplasm] <-> arsenite [cytoplasm]. arsenite transport via diffusion, periplasmatic, no gene assigned.
- arsenate [extracellular] <-> arsenate [periplasm]. arsenate diffusion extracellular to periplasm, no gene assigned.
- arsenate [periplasm] <-> arsenate [cytoplasm]. Arsenate transport via permease, periplasmatic, no gene assigned.
- L-aspartate [extracellular] <-> L-aspartate [periplasm]. L-aspartate diffusion extracellular to periplasm, no gene assigned.
- L-aspartate [periplasm] + ATP [cytoplasm] + H2O [cytoplasm] -> ADP [cytoplasm] + L-aspartate [cytoplasm] + H+ [cytoplasm] + phosphate [cytoplasm]. L-aspartate transport via ABC system, periplasmatic (EC 3.6.3.21), no gene assigned.
- L-aspartate [periplasm] + 2 H+ [periplasm] -> L-aspartate [cytoplasm] + 2 H+ [cytoplasm]. Aspartate transport via proton symport (2 H) irreversible, periplasmatic, no gene assigned.
- L-aspartate [periplasm] + 3 H+ [periplasm] -> L-aspartate [cytoplasm] + 3 H+ [cytoplasm]. L-asparate transport via proton symport (3 H), periplasmatic, no gene assigned.
- (R)-3-hydroxybutyrate [extracellular] <-> (R)-3-hydroxybutyrate [periplasm]. (R)-3-hydroxybutyrate diffusion extracellular to periplasm, no gene assigned.
- (R)-3-hydroxybutyrate [periplasm] <-> (R)-3-hydroxybutyrate [cytoplasm]. Transport of (R)-3-hydroxybutanoate [extraorganism-cytosol](passive), periplasmatic, no gene assigned.
- R R 2 3 Butanediol [extracellular] <-> R R 2 3 Butanediol [periplasm]. R 2 3 Butanediol diffusion extracellular to periplasm, no gene assigned.
- R R 2 3 Butanediol [cytoplasm] <-> R R 2 3 Butanediol [periplasm]. R R butanediol transport inout via diffusion reversible, periplasmatic, no gene assigned.
- butanesulfonate [extracellular] <-> butanesulfonate [periplasm]. butanesulfonate diffusion extracellular to periplasm, no gene assigned.
- ATP [cytoplasm] + butanesulfonate [periplasm] + H2O [cytoplasm] -> ADP [cytoplasm] + butanesulfonate [cytoplasm] + H+ [cytoplasm] + phosphate [cytoplasm]. butanesulfonate transport via ABC system, periplasmatic, no gene assigned.
- Benzamide [periplasm] + H+ [periplasm] <-> Benzamide [cytoplasm] + H+ [cytoplasm]. Benzamide transport via proton symport, periplasm, no gene assigned.
- benzoate [cytoplasm] -> benzoate [periplasm]. beta-glucuronidase reaction product export Benzoate, periplasmatic, no gene assigned.
- benzoate [extracellular] <-> benzoate [periplasm]. benzoate diffusion extracellular to periplasm, no gene assigned.
- chenodeoxycholate [extracellular] <-> chenodeoxycholate [periplasm]. chenodeoxycholate diffusion extracellular to periplasm, no gene assigned.
- calcium(2+) [extracellular] <-> calcium(2+) [periplasm]. calcium(2+) diffusion extracellular to periplasm (EC 3.6.3.8), no gene assigned.
- calcium(2+) [periplasm] + H+ [cytoplasm] -> calcium(2+) [cytoplasm] + H+ [periplasm]. Calcium transport via proton antiport, irreversible, periplasmatic, no gene assigned.
- Cob(I)alamin [extracellular] <-> Cob(I)alamin [periplasm]. Cob(I)alamin diffusion extracellular to periplasm, no gene assigned.
- ATP [cytoplasm] + Cob(I)alamin [periplasm] + H2O [cytoplasm] -> ADP [cytoplasm] + Cob(I)alamin [cytoplasm] + H+ [cytoplasm] + phosphate [cytoplasm]. Cob(1)alamin transport via ABC system, periplasmatic (EC 3.6.3.33), no gene assigned.
- Cob(I)alamin [cytoplasm] -> Cob(I)alamin [periplasm]. Cobalamin secretion, periplasmatic, no gene assigned.
- Cob(II)alamin [extracellular] <-> Cob(II)alamin [periplasm]. Cob(II)alamin diffusion extracellular to periplasm, no gene assigned.
- ATP [cytoplasm] + Cob(II)alamin [periplasm] + H2O [cytoplasm] -> ADP [cytoplasm] + Cob(II)alamin [cytoplasm] + H+ [cytoplasm] + phosphate [cytoplasm]. Cob(II)alamin transport via ABC system, periplasmatic, no gene assigned.
- ATP [cytoplasm] + Cadmium [cytoplasm] + H2O [cytoplasm] -> ADP [cytoplasm] + Cadmium [periplasm] + H+ [cytoplasm] + phosphate [cytoplasm]. cadmium transport out via ABC system, periplasmatic, no gene assigned.
- Cadmium [extracellular] <-> Cadmium [periplasm]. Cadmium diffusion extracellular to periplasm, no gene assigned.
- cellobiose [extracellular] <-> cellobiose [periplasm]. cellobiose diffusion extracellular to periplasm, no gene assigned.
- cellobiose [periplasm] + Phosphoenolpyruvate [cytoplasm] -> 6-Phospho-beta-D-glucosyl-(1,4)-D-glucose [cytoplasm] + Pyruvate [cytoplasm]. cellobiose transport via PEPPyr PTS, periplasmatic, no gene assigned.
- L-cysteinylglycine [extracellular] <-> L-cysteinylglycine [periplasm]. L-cysteinylglycine diffusion extracellular to periplasm, no gene assigned.
- ATP [cytoplasm] + L-cysteinylglycine [periplasm] + H2O [cytoplasm] -> ADP [cytoplasm] + L-cysteinylglycine [cytoplasm] + H+ [cytoplasm] + phosphate [cytoplasm]. L-cysteinylglycine transport via ABC system, periplasmatic, no gene assigned.
- Chloramphenicol [extracellular] <-> Chloramphenicol [periplasm]. Chloramphenicol diffusion extracellular to periplasm, no gene assigned.
- Cholate [extracellular] <-> Cholate [periplasm]. Cholate diffusion extracellular to periplasm, no gene assigned.
- Choline [extracellular] <-> Choline [periplasm]. Choline diffusion extracellular to periplasm, no gene assigned.
- Choline [periplasm] + H+ [periplasm] <-> Choline [cytoplasm] + H+ [cytoplasm]. choline transport via proton symport, reversible, periplasmatic, no gene assigned.
- Citrate [extracellular] <-> Citrate [periplasm]. Citrate diffusion extracellular to periplasm, no gene assigned.
- Citrate [periplasm] + H+ [periplasm] -> Citrate [cytoplasm] + H+ [cytoplasm]. citrate transport in via proton symport, periplasmatic, no gene assigned.
- ATP [cytoplasm] + 2 Citrate [periplasm] + Fe3+ [periplasm] + H2O [cytoplasm] -> ADP [cytoplasm] + 2 Citrate [cytoplasm] + Fe3+ [cytoplasm] + H+ [cytoplasm] + phosphate [cytoplasm]. iron (III) dicitrate transport via ABC system, periplasmatic, no gene assigned.
- Chloride [extracellular] <-> Chloride [periplasm]. Chloride diffusion extracellular to periplasm, no gene assigned.
- Chloride [periplasm] <-> Chloride [cytoplasm]. Major Facilitator(MFS) TCDB:2.A.1.14.6, periplasmatic, no gene assigned.
- CO2 [extracellular] <-> CO2 [periplasm]. carbon dioxide diffusion extracellular to periplasm, no gene assigned.
- CO2 [periplasm] <-> CO2 [cytoplasm]. CO2 Transporter via Diffusion, periplasmatic, no gene assigned.
- Co2+ [extracellular] <-> Co2+ [periplasm]. Co2+ diffusion extracellular to periplasm, no gene assigned.
- Co2+ [cytoplasm] <-> Co2+ [periplasm]. cobalt transport in/out via permease (no H+), periplasmatic, no gene assigned.
- cytosine [extracellular] <-> cytosine [periplasm]. cytosine diffusion extracellular to periplasm, no gene assigned.
- cytosine [periplasm] + H+ [periplasm] -> cytosine [cytoplasm] + H+ [cytoplasm]. cytosine transport in via proton symport, periplasmatic, no gene assigned.
- Cu2+ [extracellular] <-> Cu2+ [periplasm]. Cu2+ diffusion extracellular to periplasm, no gene assigned.
- ATP [cytoplasm] + Cu2+ [periplasm] + H2O [cytoplasm] -> ADP [cytoplasm] + Cu2+ [cytoplasm] + H+ [cytoplasm] + phosphate [cytoplasm]. Copper transport via ABC system, periplasmatic, no gene assigned.
- ATP [cytoplasm] + Cu2+ [cytoplasm] + H2O [cytoplasm] -> ADP [cytoplasm] + Cu2+ [periplasm] + H+ [cytoplasm] + phosphate [cytoplasm]. Copper export via ATPase, periplasmatic, no gene assigned.
- Cytidine [extracellular] <-> Cytidine [periplasm]. Cytidine diffusion extracellular to periplasm, no gene assigned.
- Cytidine [periplasm] + H+ [periplasm] <-> Cytidine [cytoplasm] + H+ [cytoplasm]. Cytidine Transport in via Proton Symport, Reversible, periplasmatic, no gene assigned.
- Clonazepam [extracellular] <-> Clonazepam [periplasm]. Clonazepam diffusion extracellular to periplasm, no gene assigned.
- Diacetyl [cytoplasm] + H+ [periplasm] -> Diacetyl [periplasm] + H+ [cytoplasm]. diacetyl transport out via proton antiport, periplasmatic, no gene assigned.
- Diacetyl [extracellular] <-> Diacetyl [periplasm]. Diacetyl diffusion extracellular to periplasm, no gene assigned.
- 2-deoxyadenosine [extracellular] <-> 2-deoxyadenosine [periplasm]. 2-deoxyadenosine diffusion extracellular to periplasm, no gene assigned.
- 2-deoxyadenosine [periplasm] + H+ [periplasm] <-> 2-deoxyadenosine [cytoplasm] + H+ [cytoplasm]. deoxyadenosine transport in via proton symport reversible, periplasmatic, no gene assigned.
- deoxycholic acid [extracellular] <-> deoxycholic acid [periplasm]. deoxycholic acid diffusion extracellular to periplasm, no gene assigned.
- Deoxycytidine [extracellular] <-> Deoxycytidine [periplasm]. Deoxycytidine diffusion extracellular to periplasm, no gene assigned.
- Deoxycytidine [periplasm] + H+ [periplasm] <-> Deoxycytidine [cytoplasm] + H+ [cytoplasm]. deoxycytidine transport in via proton symport reversible, periplasmatic, no gene assigned.
- Gemcitabine [extracellular] <-> Gemcitabine [periplasm]. Gemcitabine diffusion extracellular to periplasm, no gene assigned.
- Gemcitabine + H2O + H+ -> 2,2-Difluorodeoxyuridine + Ammonium in the periplasm. Cytidine Deaminase (Gemcitabine), periplasmatic, no gene assigned.
- 2,2-Difluorodeoxyuridine [extracellular] <-> 2,2-Difluorodeoxyuridine [periplasm]. 2,2-Difluorodeoxyuridine diffusion extracellular to periplasm, no gene assigned.
- glycochenodeoxycholate [extracellular] <-> glycochenodeoxycholate [periplasm]. glycochenodeoxycholate diffusion extracellular to periplasm, no gene assigned.
- Deoxyguanosine [extracellular] <-> Deoxyguanosine [periplasm]. Deoxyguanosine diffusion extracellular to periplasm, no gene assigned.
- Deoxyguanosine [periplasm] + H+ [periplasm] -> Deoxyguanosine [cytoplasm] + H+ [cytoplasm]. deoxyguanosine transport in via proton symport, periplasmatic, no gene assigned.
- 2,3-dihydroxicinnamic acid [extracellular] <-> 2,3-dihydroxicinnamic acid [periplasm]. 2,3-dihydroxicinnamic acid diffusion extracellular to periplasm, no gene assigned.
- 2,3-dihydroxicinnamic acid [periplasm] + H+ [periplasm] <-> 2,3-dihydroxicinnamic acid [cytoplasm] + H+ [cytoplasm]. 2,3-dihydroxicinnamic acid transport in via proton symport reversible, periplasmatic, no gene assigned.
- 3-(2,3-Dihydroxyphenyl)propanoate [extracellular] <-> 3-(2,3-Dihydroxyphenyl)propanoate [periplasm]. 3-(2,3-Dihydroxyphenyl)propanoate diffusion extracellular to periplasm, no gene assigned.
- 3-(2,3-Dihydroxyphenyl)propanoate [periplasm] + H+ [periplasm] <-> 3-(2,3-Dihydroxyphenyl)propanoate [cytoplasm] + H+ [cytoplasm]. 3-(2,3-Dihydroxyphenyl)propanoate transport in via proton symport reversible, periplasmatic, no gene assigned.
- Deoxyinosine [extracellular] <-> Deoxyinosine [periplasm]. Deoxyinosine diffusion extracellular to periplasm, no gene assigned.
- Deoxyinosine [periplasm] + H+ [periplasm] -> Deoxyinosine [cytoplasm] + H+ [cytoplasm]. deoxyinosine transport in via proton symport, periplasmatic, no gene assigned.
- Dimethyl sulfoxide [extracellular] <-> Dimethyl sulfoxide [periplasm]. Dimethyl sulfoxide diffusion extracellular to periplasm, no gene assigned.
- Dimethyl sulfide [extracellular] <-> Dimethyl sulfide [periplasm]. Dimethyl sulfide diffusion extracellular to periplasm, no gene assigned.
- 2-deoxy-D-ribose [extracellular] <-> 2-deoxy-D-ribose [periplasm]. 2-deoxy-D-ribose diffusion extracellular to periplasm, no gene assigned.
- ATP [cytoplasm] + 2-deoxy-D-ribose [periplasm] + H2O [cytoplasm] -> ADP [cytoplasm] + 2-deoxy-D-ribose [cytoplasm] + H+ [cytoplasm] + phosphate [cytoplasm]. Deoxyribose transport via ABC system, periplasmatic, no gene assigned.
- Deoxyuridine [extracellular] <-> Deoxyuridine [periplasm]. Deoxyuridine diffusion extracellular to periplasm, no gene assigned.
- Deoxyuridine [periplasm] + H+ [periplasm] -> Deoxyuridine [cytoplasm] + H+ [cytoplasm]. deoxyuridine transport in via proton symport, periplasmatic, no gene assigned.
- Ethanolamine [extracellular] <-> Ethanolamine [periplasm]. etha[c] diffusion extracellular to periplasm, no gene assigned.
- Ethanolamine [periplasm] + H+ [periplasm] -> Ethanolamine [cytoplasm] + H+ [cytoplasm]. Ethanolamine transport in via proton symport, periplasmatic, no gene assigned.
- ethanesulfonate [extracellular] <-> ethanesulfonate [periplasm]. ethanesulfonate diffusion extracellular to periplasm, no gene assigned.
- ATP [cytoplasm] + ethanesulfonate [periplasm] + H2O [cytoplasm] -> ADP [cytoplasm] + ethanesulfonate [cytoplasm] + H+ [cytoplasm] + phosphate [cytoplasm]. ethanesulfonate transport via ABC system, periplasmatic, no gene assigned.
- Ethanol [extracellular] <-> Ethanol [periplasm]. ethanol diffusion extracellular to periplasm, no gene assigned.
- Ethanol [periplasm] + H+ [periplasm] <-> Ethanol [cytoplasm] + H+ [cytoplasm]. ethanol reversible transport via proton symport, periplasmatic, no gene assigned.